Methionine Metabolism in bacterium LF 3
Subsystem of EMBL GEMs bacterium LF 3, a genome-scale metabolic model of bacterium LF 3. It holds 20 reactions and 13 genes.
The model file names no subsystems; reactions are grouped by the subsystem or pathway that their identifiers have in BiGG, VMH, KEGG or MetaCyc, so a group may be only a fragment of its pathway.

1. Homoserine O trans acetylase, EC 2.3.1.31
   Acetyl-CoA + L-Homoserine <=> CoA + O Acetyl L homoserine  (cytosol)
   Genes: WP_032089920.1 or WP_032090514.1

2. O acetylhomoserine  thiol  lyase, EC 2.5.1.49
   Hydrogen sulfide + O Acetyl L homoserine => Acetate + H+ + L-Homocysteine  (cytosol)
   Genes: WP_032089920.1

3. Adenosylhomocysteinase, EC 3.3.1.1
   S-Adenosyl-L-homocysteine + H2O <=> Adenosine + L-Homocysteine  (cytosol)

4. Homocysteine S-methyltransferase, EC 2.1.1.10
   S-Adenosyl-L-methionine + L-Homocysteine => S-Adenosyl-L-homocysteine + H+ + L-Methionine  (cytosol)

5. S-adenosylhomocysteine nucleosidase, EC 3.2.2.9
   S-Adenosyl-L-homocysteine + H2O => Adenine + S-Ribosyl-L-homocysteine  (cytosol)
   Genes: WP_032090050.1

6. S-ribosylhomocysteine cleavage enzyme, EC 4.4.1.21
   S-Ribosyl-L-homocysteine => 4,5-dihydroxy-2,3-pentanedione + L-Homocysteine  (cytosol)
   Genes: WP_032091138.1

7. 4,5-dihydroxy-2,3-pentanedione cyclization (spontaneous)
   4,5-dihydroxy-2,3-pentanedione => (2R,4S)-2-methyl-2,4-dihydroxydihydrofuran-3-one  (cytosol)
   Genes: none (spontaneous)

8. (2R,4S)-2-methyl-2,3,3,4-tetrahydroxytetrahydrofuran synthesis (spontaneous)
   H2O + (2R,4S)-2-methyl-2,4-dihydroxydihydrofuran-3-one => (2R,4S)-2-methyl-2,3,3,4-tetrahydroxytetrahydrofuran  (cytosol)
   Genes: none (spontaneous)

9. Methionine synthase, EC 2.1.1.13
   5-Methyltetrahydrofolate + L-Homocysteine => H+ + L-Methionine + 5,6,7,8-Tetrahydrofolate  (cytosol)
   Genes: WP_032090388.1 or WP_032090389.1 or WP_032091266.1

10. Methionine adenosyltransferase, EC 2.5.1.6
   ATP + H2O + L-Methionine => S-Adenosyl-L-methionine + Phosphate + Diphosphate  (cytosol)
   Genes: WP_032091416.1

11. Cytosine 5 methyltransferase, EC 2.1.1.37
   S-Adenosyl-L-methionine + Cytosine <=> S-Adenosyl-L-homocysteine + H+ + 5-Methylcytosine  (cytosol)

12. Methionine g lyase, EC 4.4.1.11
   H2O + L-Methionine => 2-Oxobutanoate + Ammonium + Methanethiol  (cytosol)
   Genes: WP_032090108.1

13. Methionine oxidation (spontaneous)
   Hydrogen peroxide + L-Methionine => H2O + L-Methionine Sulfoxide  (cytosol)
   Genes: none (spontaneous)

14. L-methionine-S-oxide reductase, EC 1.8.4.14
   L-Methionine Sulfoxide + Reduced thioredoxin => H2O + L-Methionine + Oxidized thioredoxin  (cytosol)
   Genes: WP_032089424.1 or (WP_032089424.1 and WP_032090471.1)

15. Methionine oxidation 2 (spontaneous)
   Hydrogen peroxide + L-Methionine => H2O + L-methionine-R-sulfoxide  (cytosol)
   Genes: none (spontaneous)

16. L-methionine-R-sulfoxide reductase, EC 1.8.4.14
   L-methionine-R-sulfoxide + Reduced thioredoxin => H2O + L-Methionine + Oxidized thioredoxin  (cytosol)
   Genes: WP_032089424.1

17. Homoserine O-succinyltransferase, EC 2.3.1.46
   L-Homoserine + Succinyl-CoA => CoA + O-Succinyl-L-homoserine  (cytosol)
   Genes: WP_032090514.1

18. O-succinylhomoserine lyase (L-cysteine), EC 2.5.1.48
   L-Cysteine + O-Succinyl-L-homoserine => L-Cystathionine + H+ + Succinate  (cytosol)
   Genes: WP_032089920.1

19. Cystathionine b-lyase, EC 4.4.1.8
   L-Cystathionine + H2O => L-Homocysteine + Ammonium + Pyruvate  (cytosol)
   Genes: WP_032090930.1 or WP_032090937.1

20. O-succinylhomoserine lyase (H2S), EC 2.5.1.48
   Hydrogen sulfide + O-Succinyl-L-homoserine => H+ + L-Homocysteine + Succinate  (cytosol)
   Genes: WP_032089920.1

Genes: WP_032090050.1, WP_032089920.1, WP_032090930.1, WP_032090937.1, WP_032090514.1, WP_032091416.1, WP_032090108.1, WP_032090388.1, WP_032090389.1, WP_032091266.1, WP_032089424.1, WP_032090471.1, WP_032091138.1